atromentin biosynthesis in an organism or community that the file does not name
Subsystem of agita_genomic (mishakula-group/Dechloromonas_agitata_GSM), a genome-scale metabolic model of an organism or community that the file does not name. It holds 12 reactions and 1 gene.

1. methionine aminotransferase (rxn11208_c0), EC 2.6.1.1, 2.6.1.57, 2.6.1.5, 2.6.1.27
   L-Tyrosine-c0 + 4-methylthio 2-oxobutyrate-c0 ⇌ L-Methionine-c0 + p-hydroxyphenylpyruvate-c0  (cytosol)
   Genes: NZ_KI912532_1_2686672_2685488

2. L-tyrosine:2-oxoglutarate aminotransferase (TYRTA), EC 2.6.1.57
   2-Oxoglutarate-c0 + L-Tyrosine-c0 ⇌ L-Glutamate-c0 + p-hydroxyphenylpyruvate-c0  (cytosol)
   Genes: NZ_KI912532_1_2686672_2685488

3. L-Aspartate:2-oxoglutarate aminotransferase (ASPATh), EC 2.6.1.1, 2.6.1.57, 2.6.1.27
   2-Oxoglutarate-c0 + L-Aspartate-c0 ⇌ L-Glutamate-c0 + Oxaloacetate-c0  (cytosol)
   Genes: NZ_KI912532_1_2686672_2685488

4. L-Tryptophan:2-oxoglutarate aminotransferase (TRPTA), EC 2.6.1.1, 2.6.1.57, 2.6.1.27
   2-Oxoglutarate-c0 + L-Tryptophan-c0 ⇌ L-Glutamate-c0 + Indolepyruvate-c0  (cytosol)
   Genes: NZ_KI912532_1_2686672_2685488

5. L-Phenylalanine:2-oxoglutarate aminotransferase (rxn00493_c0), EC 2.6.1.57
   2-Oxoglutarate-c0 + L-Phenylalanine-c0 ⇌ L-Glutamate-c0 + Phenylpyruvate-c0  (cytosol)
   Genes: NZ_KI912532_1_2686672_2685488

6. L-Cysteine:2-oxoglutarate aminotransferase (CYSAT), EC 2.6.1.1, 2.6.1.57, 2.6.1.27
   2-Oxoglutarate-c0 + L-Cysteine-c0 ⇌ L-Glutamate-c0 + Mercaptopyruvate-c0  (cytosol)
   Genes: NZ_KI912532_1_2686672_2685488

7. L-cysteate:2-oxoglutarate aminotransferase (AATC), EC 2.6.1.1, 2.6.1.57, 2.6.1.27
   2-Oxoglutarate-c0 + L-Cysteate-c0 ⇌ L-Glutamate-c0 + 3-Sulfopyruvate-c0  (cytosol)
   Genes: NZ_KI912532_1_2686672_2685488

8. 3-Sulfino-L-alanine:2-oxoglutarate aminotransferase (rxn01906_c0), EC 2.6.1.1, 2.6.1.57, 2.6.1.27
   2-Oxoglutarate-c0 + 3-Sulfinoalanine-c0 ⇌ L-Glutamate-c0 + 3-Sulfinopyruvate  (cytosol)
   Genes: NZ_KI912532_1_2686672_2685488

9. 5-Hydroxy-L-tryptophan:2-oxoglutarate aminotransferase (rxn01947_c0), EC 2.6.1.1, 2.6.1.57, 2.6.1.27
   2-Oxoglutarate-c0 + 5-Hydroxy-L-tryptophan ⇌ L-Glutamate-c0 + 5-Hydroxyindolepyruvate  (cytosol)
   Genes: NZ_KI912532_1_2686672_2685488

10. R07396 (ARAT), EC 2.6.1.57
   L-Glutamate-c0 + 4-methylthio 2-oxobutyrate-c0 ⇌ 2-Oxoglutarate-c0 + L-Methionine-c0  (cytosol)
   Genes: NZ_KI912532_1_2686672_2685488

11. L-erythro-4-Hydroxyglutamate:2-oxoglutarate aminotransferase (rxn15507_c0), EC 2.6.1.1, 2.6.1.57, 2.6.1.27
   2-Oxoglutarate-c0 + L-erythro-4-Hydroxyglutamate-c0 ⇌ L-Glutamate-c0 + (2R)-2-hydroxy-4-oxopentanedioate  (cytosol)
   Genes: NZ_KI912532_1_2686672_2685488

12. L-arogenate:2-oxoglutarate aminotransferase (rxn01270_c0), EC 2.6.1.57
   Oxaloacetate-c0 + Pretyrosine-c0 ⇌ L-Aspartate-c0 + Prephenate-c0  (cytosol)
   Genes: NZ_KI912532_1_2686672_2685488